One subsystem of filtered-Reactions.tbl (DriesClose/Validation-PaRMMoSaHN), a genome-scale metabolic model of an organism or community that the file does not name: 42 reactions and 6 genes.

1. 2,5-dioxopentanoate:NADP+ 5-oxidoreductase, EC 1.2.1.3, 1.1.1.70
   H2O + NADP + 2,5-Dioxopentanoate ⇌ 2 H+ + 2-Oxoglutarate + NADPH  (cytosol)
   Genes: OCPOBL_10960

2. Ethanol:NAD+ oxidoreductase, EC 1.1.1.1
   NAD + Ethanol ⇌ H+ + NADH + Acetaldehyde  (cytosol)
   Genes: OCPOBL_06535 or OCPOBL_08295 or OCPOBL_15640

3. Acetaldehyde:NAD+ oxidoreductase, EC 1.2.1.3, 1.1.1.70
   H2O + NAD + Acetaldehyde → 2 H+ + NADH + Acetate  (cytosol)
   Genes: OCPOBL_10960

4. aldehyde dehydrogenase, putative / antiquitin, putative, EC 1.2.1.3, 1.1.1.70
   H2O + NADP + Acetaldehyde → 2 H+ + NADPH + Acetate  (cytosol)
   Genes: OCPOBL_10960

5. 3-aminopropanal:NAD+ oxidoreductase, EC 1.2.1.3, 1.1.1.70
   2 H+ + NADH + beta-Alanine ⇌ H2O + NAD + 3-Aminopropanal  (cytosol)
   Genes: OCPOBL_10960

6. Glycerol:NAD+ oxidoreductase, EC 1.1.1.1
   NAD + Glycerol ⇌ H+ + NADH + D-Glyceraldehyde  (cytosol)
   Genes: OCPOBL_02805 or OCPOBL_03470 or OCPOBL_06535 or OCPOBL_08295 or OCPOBL_15640

7. D-Glyceraldehyde:NAD+ oxidoreductase, EC 1.2.1.3, 1.1.1.70
   H2O + NAD + D-Glyceraldehyde → 2 H+ + NADH + Glycerate  (cytosol)
   Genes: OCPOBL_10960

8. 4-Aminobutyraldehyde:NAD+ oxidoreductase, EC 1.2.1.3, 1.1.1.70
   H2O + NADP + 4-Aminobutanal → 2 H+ + NADPH + GABA  (cytosol)
   Genes: OCPOBL_10960

9. Retinol:NAD+ oxidoreductase, EC 1.1.1.1
   NAD + Retinol ⇌ H+ + NADH + Retinal  (cytosol)
   Genes: OCPOBL_06535 or OCPOBL_08295 or OCPOBL_15640

10. Propane-1,3-diol:NAD+ 1-oxidoreductase, EC 1.1.1.1
   H+ + NADH + Propanal ⇌ NAD + Optal  (cytosol)
   Genes: OCPOBL_06535 or OCPOBL_08295 or OCPOBL_10960 or OCPOBL_15640

11. 4-aminobutanal:NAD+ 1-oxidoreductase, EC 1.2.1.3, 1.1.1.70
   H2O + NAD + 4-Aminobutanal → 2 H+ + NADH + GABA  (cytosol)
   Genes: OCPOBL_10960

12. Phenylethylalcohol:NAD+ oxidoreductase, EC 1.1.1.1
   NAD + 2-phenylethanol ⇌ H+ + NADH + alpha-Tolualdehyde  (cytosol)
   Genes: OCPOBL_06535 or OCPOBL_08295 or OCPOBL_15640

13. Indole-3-acetaldehyde:NAD+ oxidoreductase, EC 1.2.1.3, 1.1.1.70
   H2O + NAD + Indoleacetaldehyde ⇌ 2 H+ + NADH + Indoleacetate  (cytosol)
   Genes: OCPOBL_10960

14. 2-Propyn-1-al:NAD+ oxidoreductase, EC 1.2.1.3, 1.1.1.70
   H2O + NAD + 2-Propyn-1-al ⇌ 2 H+ + NADH + Propynoate  (cytosol)
   Genes: OCPOBL_10960

15. D-Glucuronolactone:NAD+ oxidoreductase, EC 1.2.1.3, 1.1.1.70
   2 H2O + NAD + Glucurone → 3 H+ + NADH + D-Glucarate  (cytosol)
   Genes: OCPOBL_10960

16. 4-Trimethylammoniobutanal:NAD+ 1-oxidoreductase, EC 1.2.1.3, 1.1.1.70
   H2O + NAD + 4-Trimethylammoniobutanal ⇌ 2 H+ + NADH + gamma-butyrobetaine  (cytosol)
   Genes: OCPOBL_10960

17. 3,4-Dihydroxyphenylacetaldehyde:NAD+ oxidoreductase, EC 1.2.1.3, 1.1.1.70
   H2O + NAD + Protocatechuatealdehyde ⇌ 2 H+ + NADH + Homoprotocatechuate  (cytosol)
   Genes: OCPOBL_10960

18. (S)-Methylmalonate semialdehyde:NAD+ oxidoreductase, EC 1.2.1.3, 1.1.1.70
   H2O + NAD + 3-Oxo-2-methylpropanoate ⇌ 2 H+ + NADH + Methylmalonate  (cytosol)
   Genes: OCPOBL_10960

19. Imidazole acetaldehyde:NAD+ oxidoreductase, EC 1.2.1.3, 1.1.1.70
   H2O + NAD + Imidazole acetaldehyde ⇌ 2 H+ + NADH + 4-Imidazoleacetate  (cytosol)
   Genes: OCPOBL_10960

20. 4-Hydroxyphenylethanol:NAD+ oxidoreductase, EC 1.1.1.1
   NAD + Tyrosol ⇌ H+ + NADH + 4-Hydroxyphenylacetaldehyde  (cytosol)
   Genes: OCPOBL_06535 or OCPOBL_08295 or OCPOBL_15640

21. rxn03282, EC 1.1.1.1
   NAD + 5beta-Cholestane-3alpha,7alpha,26-triol ⇌ H+ + NADH + 3alpha,7alpha-Dihydroxy-5beta-cholestan-26-al  (cytosol)
   Genes: OCPOBL_06535 or OCPOBL_08295 or OCPOBL_15640

22. 3alpha,7alpha-Dihydroxy-5beta-cholestan-26-al:NAD+ oxidoreductase, EC 1.2.1.3, 1.1.1.70
   H2O + NAD + 3alpha,7alpha-Dihydroxy-5beta-cholestan-26-al ⇌ 2 H+ + NADH + 3alpha,7alpha-Dihydroxy-5beta-cholestanate  (cytosol)
   Genes: OCPOBL_10960

23. 3,4-Dihydroxyphenylethyleneglycol:NAD+ oxidoreductase, EC 1.1.1.1
   NAD + 3,4-Dihydroxyphenylethyleneglycol ⇌ H+ + NADH + 3,4-Dihydroxymandelaldehyde  (cytosol)
   Genes: OCPOBL_06535 or OCPOBL_08295 or OCPOBL_15640

24. 3,4-Dihydroxymandelaldehyde:NAD+ oxidoreductase, EC 1.2.1.3, 1.1.1.70
   H2O + NAD + 3,4-Dihydroxymandelaldehyde ⇌ 2 H+ + NADH + Dihydroxymandelic acid  (cytosol)
   Genes: OCPOBL_10960

25. 3-Methoxy-4-hydroxyphenylglycolaldehyde:NAD+ oxidoreductase, EC 1.2.1.3, 1.1.1.70
   H2O + NAD + 3-Methoxy-4-hydroxyphenylglycolaldehyde ⇌ 2 H+ + NADH + Vanillylmandelic acid  (cytosol)
   Genes: OCPOBL_10960

26. 5-Hydroxyindoleacetaldehyde:NAD+ oxidoreductase, EC 1.2.1.3, 1.1.1.70
   H2O + NAD + 5-Hydroxyindoleacetaldehyde ⇌ 2 H+ + NADH + 5-Hydroxyindoleacetate  (cytosol)
   Genes: OCPOBL_10960

27. N4-Acetylaminobutanal:NAD+ oxidoreductase, EC 1.2.1.3, 1.1.1.70
   H2O + NAD + N4-Acetylaminobutanal ⇌ 2 H+ + NADH + 4-Acetamidobutanoate  (cytosol)
   Genes: OCPOBL_10960

28. Chloroacetaldehyde:NAD+ oxidoreductase, EC 1.2.1.3, 1.1.1.70
   H2O + NAD + 2-Chloroethanal ⇌ 2 H+ + NADH + Chloroacetic acid  (cytosol)
   Genes: OCPOBL_10960

29. 3-Methylbutanol:NAD(P) oxidoreductase, EC 1.1.1.1
   NAD + Isoamyl alcohol ⇌ H+ + NADH + 3-Methylbutanal  (cytosol)
   Genes: OCPOBL_06535 or OCPOBL_08295 or OCPOBL_15640

30. Aldehyde:NAD+ oxidoreductase, EC 1.2.1.3, 1.1.1.70
   H2O + NAD + Perillaldehyde ⇌ 2 H+ + NADH + Perillic acid  (cytosol)
   Genes: OCPOBL_10960

31. 1-hydroxymethylnaphthalene:NAD+ oxidoreductase, EC 1.1.1.1
   NAD + 1-Naphthalenemethanol ⇌ H+ + NADH + 1-Naphthaldehyde  (cytosol)
   Genes: OCPOBL_06535 or OCPOBL_08295 or OCPOBL_15640

32. (2-naphthyl)methanol:NAD+ oxidoreductase, EC 1.1.1.1
   NAD + (2-Naphthyl)methanol ⇌ H+ + NADH + 2-Naphthaldehyde  (cytosol)
   Genes: OCPOBL_06535 or OCPOBL_08295 or OCPOBL_15640

33. Trichloroethanol:NAD+ oxidoreductase, EC 1.1.1.1
   H+ + NADH + Chloral hydrate → H2O + NAD + Trichloroethanol  (cytosol)
   Genes: OCPOBL_06535 or OCPOBL_08295 or OCPOBL_15640

34. 1-octanal dehydrogenase (NAD+), EC 1.2.1.3, 1.1.1.70
   H2O + NAD + octanal ⇌ 2 H+ + NADH + octanoate  (cytosol)
   Genes: OCPOBL_10960

35. fatty aldehyde dehydrogenase, EC 1.2.1.3, 1.1.1.70
   H2O + NAD + 1-Octanal ⇌ 2 H+ + NADH + octanoate  (cytosol)
   Genes: OCPOBL_10960

36. alcophosphamide:NAD+ oxidoreductase, EC 1.1.1.1
   H+ + NADH + Aldophosphamide ⇌ NAD + Alcophosphamide  (cytosol)
   Genes: OCPOBL_06535 or OCPOBL_08295 or OCPOBL_15640

37. 2-phenyl-1,3-propanediol monocarbamate:NAD+ oxidoreductase, EC 1.1.1.1
   NAD + 2-Phenyl-1,3-propanediol monocarbamate ⇌ H+ + NADH + 3-Carbamoyl-2-phenylpropionaldehyde  (cytosol)
   Genes: OCPOBL_06535 or OCPOBL_08295 or OCPOBL_15640

38. 4-hydroxy-5-phenyltetrahydro-1,3-oxazin-2-one:NAD+ oxidoreductase, EC 1.1.1.1
   NAD + 4-Hydroxy-5-phenyltetrahydro-1,3-oxazin-2-one ⇌ H+ + NADH + 5-Phenyl-1,3-oxazinane-2,4-dione  (cytosol)
   Genes: OCPOBL_06535 or OCPOBL_08295 or OCPOBL_15640

39. trans-3-Chloro-2-propene-1-ol:NAD+ oxidoreductase, EC 1.1.1.1
   NAD + trans-3-Chloro-2-propene-1-ol ⇌ H+ + NADH + 3-Chloroallyl aldehyde  (cytosol)
   Genes: OCPOBL_06535 or OCPOBL_08295 or OCPOBL_15640

40. cis-3-Chloro-2-propene-1-ol:NAD+ oxidoreductase, EC 1.1.1.1
   NAD + cis-3-Chloro-2-propene-1-ol ⇌ H+ + NADH + cis-3-Chloroallyl aldehyde  (cytosol)
   Genes: OCPOBL_06535 or OCPOBL_08295 or OCPOBL_15640

41. 3-Butyn-1-al:NAD+ oxidoreductase, EC 1.2.1.3, 1.1.1.70
   H2O + NAD + 3-Butyn-1-al ⇌ 2 H+ + NADH + 3-Butynoate  (cytosol)
   Genes: OCPOBL_10960

42. ALDEHYDE DEHYDROGENASE, EC 1.2.1.3, 1.1.1.70
   H2O + NAD + 2-Oxopropanal → Pyruvate + 2 H+ + NADH  (cytosol)
   Genes: OCPOBL_10960

Genes: OCPOBL_10960, OCPOBL_06535, OCPOBL_08295, OCPOBL_15640, OCPOBL_02805, OCPOBL_03470

Subsystem: ethanol degradation II